KBase model GCF_001465835.2: Lysine degradation
Organism: Planococcus kocurii
3 reactions and 11 genes.
The model file names no subsystems; reactions are grouped by the subsystem or pathway that their identifiers have in BiGG, VMH, KEGG or MetaCyc, so a group may be only a fragment of its pathway.

reaction | equation | compartment | EC | gene rule | PMID
rxn00322_c0: L-lysine carboxy-lyase (cadaverine-forming) | L-Lysine + H+ => CO2 + Cadaverine | cytosol | 4.1.1.18 | AUO94_RS14100 | -
rxn02916_c0: 6-Amino-2-oxohexanoate cyclation | 2-Oxo-6-aminocaproate => H2O + H+ + delta1-Piperideine-2-carboxylate | cytosol | - | - | -
rxn00868_c0: Butanoyl-CoA:(acceptor) 2,3-oxidoreductase | NADH + H+ + Crotonyl-CoA => NAD + Butyryl-CoA | cytosol | 1.3.1.44, 1.3.8.1 | AUO94_RS04815 and AUO94_RS11215 and AUO94_RS05075 and AUO94_RS01280 and AUO94_RS03190 and AUO94_RS05080 and AUO94_RS12010 and AUO94_RS06400 and AUO94_RS12015 and AUO94_RS06900 | -